One subsystem of blankName (QuantitativeBiology/ai-hackathon-humangem), a genome-scale metabolic model of Homo sapiens: 42 reactions and 49 genes.

1. L-2-aminoadipate:2-oxoglutarate aminotransferase, EC 2.6.1.39
   2-oxoadipate + glutamate ⇌ AKG + L-2-aminoadipate  (cytosol)
   Genes: AADAT
   Evidence: PMID 8087205

2. N6,N6,N6-Trimethyl-L-lysine,2-oxoglutarate:oxygen oxidoreductase (3-hydroxylating), EC 1.14.11.8
   AKG + N6,N6,N6-trimethyl-L-lysine + O2 → 3-hydroxy-N6,N6,N6-trimethyl-L-lysine + CO2 + succinate  (cytosol)
   Genes: TMLHE

3. MAR06980, EC 2.1.2.1
   3-hydroxy-N6,N6,N6-trimethyl-L-lysine + H+ → 4-trimethylammoniobutanal + glycine  (cytosol)
   Genes: SHMT2

4. 4-Trimethylammoniobutanal:NAD+ 1-oxidoreductase, EC 1.2.1.47
   4-trimethylammoniobutanal + H2O + NAD+ → gamma-butyrobetaine + 2 H+ + NADH  (cytosol)
   Genes: ALDH9A1

5. 4-Trimethylammoniobutanoate,2-oxoglutarate:oxygen oxidoreductase (3-hydroxylating), EC 1.4.11.1
   AKG + gamma-butyrobetaine + O2 → CO2 + L-carnitine + succinate  (cytosol)
   Genes: BBOX1

6. [procollagen]-L-lysine,2-oxoglutarate:oxygen oxidoreductase (5-hydroxylating), EC 1.14.11.4
   [protein]-L-lysine + AKG + O2 → CO2 + procollagen-5-hydroxy-L-lysine + succinate  (cytosol)
   Genes: PLOD1 or PLOD3 or PLOD2

7. UDP-alpha-D-galactose:procollagen-5-hydroxy-L-lysine D-galactosyltransferase, EC 2.4.1.50
   procollagen-5-hydroxy-L-lysine + UDP-galactose → 5-(D-galactosyloxy)-L-lysine-procollagen + H+ + UDP  (cytosol)
   Genes: PLOD3 or COLGALT1 or COLGALT2

8. UDPglucose:5-(D-galactosyloxy)-L-lysine-procollagen D-glucosyltransferase, EC 2.4.1.66
   5-(D-galactosyloxy)-L-lysine-procollagen + UDP-glucose → 1,2-D-glucosyl-5-D-(galactosyloxy)-L-lysine-procollagen + H+ + UDP  (cytosol)
   Genes: PLOD3

9. (S)-2-amino-6-oxohexanoate hydro-lyase (spontaneous), EC 1.14.17.1
   1-piperideine-6-carboxylate + H+ + H2O ⇌ 2-aminoadipate 6-semialdehyde  (cytosol)
   Evidence: PMID 3443096, 3443096, 7759508, 7759508, 9763470, 3443096, 7759508, 3443096, 9763470, 7759508, 3443096, 9763470, 7759508, 9763470, 3443096, 9763470, 7759508, 3443096, 3443096, 9763470, 7759508, 9763470, 7759508, 3443096, 9763470, 7759508, 3443096, 9763470, 7759508, 9763470

10. L-2-aminoadipate-6-semialdehyde:NAD+ 6-oxidoreductase, EC 1.2.1.31
   2-aminoadipate 6-semialdehyde + H2O + NAD+ → 2 H+ + L-2-aminoadipate + NADH  (cytosol)
   Genes: ALDH7A1
   Evidence: PMID 2160277

11. L-lysine:oxygen 2-oxidoreductase (deaminating)
   FAD + H2O + lysine → 6-amino-2-oxohexanoate + FADH2 + H+ + NH3  (peroxisome)

12. MAR08018
   6-amino-2-oxohexanoate → delta1-piperideine-2-carboxylate + H2O  (peroxisome)

13. L-pipecolate:NAD+ 2-oxidoreductase
   delta1-piperideine-2-carboxylate + H+ + NADH → L-pipecolate + NAD+  (peroxisome)

14. L-Pipecolate:oxygen 1,6-oxidoreductase, EC 1.5.3.1, 1.5.3.7
   FAD + L-pipecolate → 1-piperideine-6-carboxylate + FADH2 + H+  (peroxisome)
   Genes: PIPOX

15. MAR08025, EC 2.1.1.43
   [protein]-L-lysine + SAM → H+ + histone-N6-methyl-L-lysine + SAH  (nucleus)
   Genes: (KMT2C and KMT2B) or (KMT2C and KMT2D) or SETD1A or SUV39H1 or DOT1L or EZH2 or EZH1 or NSD2 or KMT5B or ASH1L or KMT2A or KMT5C or SETDB2 or SETD1B or SETDB1 or SETD7 or NSD3 or SUV39H2 or NSD1 or SETMAR or EHMT1 or SETD2 or KMT5A or EHMT2

16. S-Adenosyl-L-methionine:histone-L-lysine N6-methyltransferase, EC 2.1.1.43
   H+ + histone-N6-methyl-L-lysine + SAH ⇌ histone-L-lysine + SAM  (nucleus)
   Genes: (KMT2C and KMT2B) or (KMT2C and KMT2D) or SETD1A or SUV39H1 or DOT1L or EZH2 or EZH1 or NSD2 or KMT5B or ASH1L or KMT2A or KMT5C or SETDB2 or SETD1B or SETDB1 or SETD7 or NSD3 or SUV39H2 or NSD1 or SETMAR or EHMT1 or SETD2 or KMT5A or SMYD3 or EHMT2

17. MAR08026, EC 2.1.1.43
   histone-N6-methyl-L-lysine + SAM → [protein]-N6,N6-dimethyl-L-lysine + H+ + SAH  (nucleus)
   Genes: (KMT2C and KMT2B) or (KMT2C and KMT2D) or SETD1A or SUV39H1 or DOT1L or EZH2 or EZH1 or NSD2 or KMT5B or ASH1L or KMT2A or KMT5C or SETDB2 or SETD1B or SETDB1 or SETD7 or NSD3 or SUV39H2 or NSD1 or SETMAR or EHMT1 or SETD2 or KMT5A or EHMT2

18. S-adenosyl-L-methionine:cytochrome-c-L-lysine N6-methyltransferase, EC 2.1.1.43
   [protein]-N6,N6-dimethyl-L-lysine + SAM → [protein]-N6,N6,N6-trimethyl-L-lysine + H+ + SAH  (nucleus)
   Genes: (KMT2C and KMT2B) or (KMT2C and KMT2D) or SETD1A or SUV39H1 or DOT1L or EZH2 or EZH1 or NSD2 or KMT5B or ASH1L or KMT2A or KMT5C or SETDB2 or SETD1B or SETDB1 or SETD7 or NSD3 or SUV39H2 or NSD1 or SETMAR or EHMT1 or SETD2 or KMT5A or EHMT2

19. MAR08029, EC 3.4.21.89, 3.4.-.-
   [protein]-N6,N6,N6-trimethyl-L-lysine + H2O → H+ + N6,N6,N6-trimethyl-L-lysine + [protein]  (endoplasmic reticulum)
   Genes: SPCS1 and SPCS2 and SPCS3 and SEC11A and SEC11C

20. Glycine Hydroxymethyltransferase, Mitochondrial, EC 2.1.2.1
   H+ + 3-hydroxy-N6,N6,N6-trimethyl-L-lysine → glycine + 4-trimethylammoniobutanal  (mitochondria)
   Genes: SHMT2
   Evidence: PMID 627563

21. Hydroxylation of 2-Oxoadipate, EC 1.1.1.172
   2-oxoadipate + H+ + NADH ⇌ NAD+ + 2-Hydroxyadipic Acid  (cytosol)
   Evidence: PMID 21962087

22. Hydrolysis of Acetyl-Lysine, EC 3.5.1.17
   H2O + Acetyl-L-Lysine ⇌ acetate + lysine  (cytosol)
   Evidence: PMID 21962087

23. MAR06974
   [protein] + lysine → [protein]-L-lysine + H2O  (cytosol)

24. MAR06975, EC 2.1.1.43
   [protein]-L-lysine + SAM → [protein]-N6-methyl-L-lysine + H+ + SAH  (cytosol)
   Genes: (KMT2C and KMT2B) or (KMT2C and KMT2D) or SETD1A or SUV39H1 or DOT1L or NSD2 or KMT5B or ASH1L or KMT2A or KMT5C or SETDB2 or SETD1B or SETDB1 or SETD7 or NSD3 or SUV39H2 or NSD1 or SETMAR or EHMT1 or SETD2 or KMT5A or SMYD3 or EHMT2

25. S-adenosyl-L-methionine:cytochrome-c-L-lysine N6-methyltransferase, EC 2.1.1.43
   [protein]-N6-methyl-L-lysine + SAM → [protein]-N6,N6-dimethyl-L-lysine + H+ + SAH  (cytosol)
   Genes: (KMT2C and KMT2B) or (KMT2C and KMT2D) or SETD1A or SUV39H1 or DOT1L or NSD2 or KMT5B or ASH1L or KMT2A or KMT5C or SETDB2 or SETD1B or SETDB1 or SETD7 or NSD3 or SUV39H2 or NSD1 or SETMAR or EHMT1 or SETD2 or KMT5A or SMYD3 or EHMT2

26. S-adenosyl-L-methionine:cytochrome-c-L-lysine N6-methyltransferase, EC 2.1.1.43
   [protein]-N6,N6-dimethyl-L-lysine + SAM → [protein]-N6,N6,N6-trimethyl-L-lysine + H+ + SAH  (cytosol)
   Genes: (KMT2C and KMT2B) or (KMT2C and KMT2D) or SETD1A or SUV39H1 or DOT1L or NSD2 or KMT5B or ASH1L or KMT2A or KMT5C or SETDB2 or SETD1B or SETDB1 or SETD7 or NSD3 or SUV39H2 or NSD1 or SETMAR or EHMT1 or SETD2 or KMT5A or SMYD3 or EHMT2

27. MAR06978, EC 3.4.21.89, 3.4.-.-
   [protein]-N6,N6,N6-trimethyl-L-lysine + H2O → [protein] + H+ + N6,N6,N6-trimethyl-L-lysine  (cytosol)
   Genes: SPCS1 and SPCS2 and SPCS3 and SEC11A and SEC11C

28. Formation of Homocitrulline, EC 2.1.3.8
   carbamoyl-phosphate + lysine ⇌ H+ + Pi + Homocitrulline  (cytosol)
   Evidence: PMID 21962087

29. Acetylation of Lysine
   acetyl-CoA + lysine → CoA + H+ + Acetyl-L-Lysine  (mitochondria)
   Evidence: PMID 21962087

30. N6-(L-1,3-Dicarboxypropyl)-L-lysine:NADP+ oxidoreductase (L-lysine-forming), EC 1.5.1.8
   AKG + H+ + lysine + NADPH → H2O + NADP+ + saccharopine  (mitochondria)
   Genes: AASS

31. N6-(L-1,3-Dicarboxypropyl)-L-lysine:NAD+ oxidoreductase, EC 1.5.1.9
   H2O + NAD+ + saccharopine → 2-aminoadipate 6-semialdehyde + glutamate + H+ + NADH  (mitochondria)
   Genes: AASS or SCCPDH
   Evidence: PMID 235294, 4774398

32. L-2-aminoadipate-6-semialdehyde:NAD+ 6-oxidoreductase, EC 1.2.1.31
   2-aminoadipate 6-semialdehyde + H2O + NAD+ → 2 H+ + L-2-aminoadipate + NADH  (mitochondria)
   Genes: ALDH7A1

33. L-2-aminoadipate:2-oxoglutarate aminotransferase, EC 2.6.1.39
   2-oxoadipate + glutamate ⇌ AKG + L-2-aminoadipate  (mitochondria)
   Genes: AADAT
   Evidence: PMID 8087205

34. N6-(L-1,3-Dicarboxypropyl)-L-lysine:NADP+ oxidoreductase, EC 1.5.1.10
   H2O + NADP+ + saccharopine → 2-aminoadipate 6-semialdehyde + glutamate + H+ + NADPH  (mitochondria)
   Genes: AASS
   Evidence: PMID 2117549

35. 2-Oxoadipate:lipoamde 2-oxidoreductase(decarboxylating and acceptor-succinylating), EC 1.2.4.2
   lipoamide + 2-(4-carboxy-1-hydroxybutyl)thiamine diphosphate → S-glutaryldihydrolipoamide + thiamin-PP  (mitochondria)
   Genes: (OGDH and DLST) or (DHTKD1 and DLST)
   Evidence: PMID 28757203, 32160276

36. Glutaryl-CoA:dihydrolipoamide S-succinyltransferase, EC 2.3.1.61
   CoA + S-glutaryldihydrolipoamide → dihydrolipoamide + glutaryl-CoA  (mitochondria)
   Genes: DLST
   Evidence: PMID 9620315, 28757203, 32160276

37. Acyl Coenzyme A Dehydrogenase for Glutaryl Coenzyme A, Forming Trans-Delta-2-Glutaryl Coenzyme A
   FAD + glutaryl-CoA → FADH2 + Trans-Delta-2-Glutaryl Coenzyme A  (mitochondria)
   Evidence: PMID 16573641, 18348873, 16111821
   Note: https://www.springer.com/gp/book/9789400957800

38. Acyl Coenzyme A Dehydrogenase for Glutaryl Coenzyme A, Forming 3-Hydroxy-Glutaryl Coenzyme A
   H2O + Trans-Delta-2-Glutaryl Coenzyme A → 3-Hydroxy-Glutaryl Coenzyme A  (mitochondria)
   Genes: AUH
   Evidence: PMID 16573641, 18348873, 16111821
   Note: https://www.springer.com/gp/book/9789400957800

39. Formation of 3-Hydroxy-Glutarate
   H2O + 3-Hydroxy-Glutaryl Coenzyme A → CoA + H+ + 3-Hydroxy-Glutarate  (mitochondria)
   Evidence: PMID 16573641, 18348873, 16111821
   Note: https://www.springer.com/gp/book/9789400957800

40. Formation of Glutaconyl Coenzyme A
   FAD + glutaryl-CoA → FADH2 + Glutaconyl Coenzyme A  (mitochondria)
   Evidence: PMID 16573641, 18348873, 16111821, 15922108
   Note: https://www.springer.com/gp/book/9789400957800

41. Formation of Glutaconic Acid
   H2O + Glutaconyl Coenzyme A → CoA + H+ + Glutaconate  (mitochondria)
   Evidence: PMID 16573641, 18348873, 16111821, 15922108
   Note: https://www.springer.com/gp/book/9789400957800

42. MAR20173, EC 1.2.4.-
   2-oxoadipate + H+ + thiamin-PP → CO2 + 2-(4-carboxy-1-hydroxybutyl)thiamine diphosphate  (mitochondria)
   Genes: OGDH or DHTKD1
   Evidence: PMID 29752936

Genes: KMT2C, KMT2B, KMT2D, SETD1A, SUV39H1, DOT1L, EZH2, EZH1, NSD2, KMT5B, ASH1L, KMT2A, KMT5C, SETDB2, SETD1B, SETDB1, SETD7, NSD3, SUV39H2, NSD1, SETMAR, EHMT1, SETD2, KMT5A, SMYD3, EHMT2, AASS, AADAT, OGDH, DLST, DHTKD1, SCCPDH, ALDH7A1, SPCS1, SPCS2, SPCS3, SEC11A, SEC11C, TMLHE, SHMT2, ALDH9A1, BBOX1, PLOD1, PLOD3, PLOD2, COLGALT1, COLGALT2, PIPOX, AUH

Subsystem: Lysine metabolism